AGORA2 Lactobacillus brevis DSM 20054: Heme synthesis
Organism: Lactobacillus brevis DSM 20054
6 reactions.
Reactions are grouped by the subsystem they have in other AGORA2 strains.

- Fe2+ + Protoporphyrin -> 2 H+ + Protoheme in the cytoplasm. Ferrochelatase, Cytosol, no gene assigned.
- L-Glutamate 1-semialdehyde <-> 5-Amino-4-oxopentanoate in the cytoplasm. glutamate-1-semialdehyde aminotransferase (EC 5.4.3.8), no gene assigned.
- 2 5-Amino-4-oxopentanoate -> 2 H2O + H+ + Porphobilinogen in the cytoplasm. Porphobilinogen Synthase (EC 4.2.1.24), no gene assigned.
- H2O + 4 Porphobilinogen -> Hydroxymethylbilane + 4 Ammonium in the cytoplasm. Hydroxymethylbilane Synthase (EC 2.5.1.61, 4.3.1.8), no gene assigned.
- Hydroxymethylbilane -> H2O + Uroporphyrinogen III in the cytoplasm. Uroporphyrinogen-Iii Synthase (EC 4.2.1.75), no gene assigned.
- 4 H+ + Uroporphyrinogen III -> 4 CO2 + Coproporphyrinogen III in the cytoplasm. Uroporphyrinogen Decarboxylase (Uroporphyrinogen Iii) (EC 4.1.1.37), no gene assigned.